Folate biosynthesis in Ruminococcus sp. JC304
Subsystem of 1095771.0 (lanl/friendlyNets), a genome-scale metabolic model of Ruminococcus sp. JC304. It holds 11 reactions and 7 genes.
The model file names no subsystems; reactions are grouped by the subsystem or pathway that their identifiers have in BiGG, VMH, KEGG or MetaCyc, so a group may be only a fragment of its pathway.

1. ATP:2-amino-4-hydroxy-6-hydroxymethyl-7,8-dihydropteridine 6'-pyrophosphotransferase (rxn02503_c0), EC 2.7.6.3
   6-hydroxymethyl dihydropterin + ATP → AMP + H+ + 2-Amino-4-hydroxy-6-hydroxymethyl-7-8-dihydropteridinediphosphate  (cytosol)
   Genes: MCR5730851.1

2. 2-amino-4-hydroxy-6-hydroxymethyl-7,8-dihydropteridine-diphosphate:4-aminobenzoate 2-amino-4-hydroxydihydropteridine-6-methenyltransferase (rxn02201_c0), EC 2.5.1.15
   ABEE + 2-Amino-4-hydroxy-6-hydroxymethyl-7-8-dihydropteridinediphosphate → PPi + H+ + Dihydropteroate  (cytosol)
   Genes: MCR5730850.1 or MCR5730851.1

3. 2-amino-4-hydroxy-6-hydroxymethyl-7,8-dihydropteridine:4-aminobenzoate 2-amino-4-hydroxydihydropteridine-6-methenyltransferase (rxn02200_c0), EC 2.5.1.15
   ABEE + 6-hydroxymethyl dihydropterin ⇌ H2O + Dihydropteroate  (cytosol)
   Genes: MCR5730850.1 or MCR5730851.1

4. 7,8-dihydropteroate:L-glutamate ligase (ADP-forming) (rxn01603_c0), EC 6.3.2.12, 6.3.2.17
   ATP + L-Glutamate + Dihydropteroate → Dihydrofolate + ADP + Phosphate + H+  (cytosol)
   Genes: (MCR5730433.1 or MCR5730822.1) and (MCR5730433.1 or MCR5730822.1)

5. GTP 8,9-hydrolase (rxn00302_c0), EC 3.5.4.16
   H2O + GTP → Formamidopyrimidine nucleoside triphosphate  (cytosol)
   Genes: MCR5729187.1

6. formamidopyrimidine nucleoside triphosphate amidohydrolase (rxn03419_c0), EC 3.5.4.16
   Formamidopyrimidine nucleoside triphosphate + H2O ⇌ 2,5-Diaminopyrimidine nucleoside triphosphate + Formate + H+  (cytosol)
   Genes: MCR5729187.1

7. 2,5-Diaminopyrimidine nucleoside triphosphate mutase (rxn03421_c0), EC 3.5.4.16
   2,5-Diaminopyrimidine nucleoside triphosphate ⇌ 2,5-Diamino-6-(5'-triphosphoryl-3',4'-trihydroxy-2'-oxopentyl)- amino-4-oxopyrimidine  (cytosol)
   Genes: MCR5729187.1

8. 2-Amino-4-hydroxy-6-(erythro-1,2,3-trihydroxypropyl) dihydropteridine triphosphate hydrolase (rxn03174_c0), EC 3.5.4.16
   2,5-Diamino-6-(5'-triphosphoryl-3',4'-trihydroxy-2'-oxopentyl)- amino-4-oxopyrimidine → 7,8-Dihydroneopterin 3'-triphosphate + H2O  (cytosol)
   Genes: MCR5729187.1

9. 2-Amino-4-hydroxy-6-(erythro-1,2,3-trihydroxypropyl) dihydropteridine triphosphate phosphohydrolase (alkaline optimum) (rxn03167_c0), EC 3.1.3.1
   3 H2O + 7,8-Dihydroneopterin 3'-triphosphate → Dihydroneopterin + 3 Phosphate + 3 H+  (cytosol)
   Genes: MCR5730849.1

10. Tetrahydrofolate:L-glutamate gamma-ligase (ADP-forming) (rxn00689_c0), EC 6.3.2.17
   ATP + L-Glutamate + Tetrahydrofolate → THF-L-glutamate + ADP + Phosphate + H+  (cytosol)
   Genes: MCR5730433.1 or MCR5730822.1

11. 7-aminomethyl-7-carbaguanine:NADP+ oxidoreductase (rxn07436_c0), EC 1.7.1.13
   Base Q + 2 NADP ⇌ 7-Cyano-7-deazaguanine + 2 NADPH + 3 H+  (cytosol)
   Genes: MCR5729185.1